Pseudomonas_aeruginosa_H5708_SEED_model (liaochen1988/Source_code_for_Pseudomonas_Metabolomics_Paper): Benzoate degradation
Organism: Pseudomonas aeruginosa
10 reactions and 14 genes.
The model file names no subsystems; reactions are grouped by the subsystem or pathway that their identifiers have in BiGG, VMH, KEGG or MetaCyc, so a group may be only a fragment of its pathway.

- NADP + (S)-3-Hydroxybutyryl-CoA <-> NADPH + H+ + Acetoacetyl-CoA in the cytosol_0. (S)-3-Hydroxybutanoyl-CoA:NADP+ oxidoreductase (EC 1.1.1.157), encoded by fig|287.6619.peg.3578 or fig|287.6619.peg.3578.
- NADH + O2 + H+ + Benzoate -> NAD + cis-1,2-dihydroxybenzoate in the cytosol_0. benzoate 1,2-dioxygenase (EC 1.14.12.10), encoded by fig|287.6619.peg.2610 or (fig|287.6619.peg.2615 or fig|287.6619.peg.2609).
- NAD + cis-1,2-dihydroxybenzoate -> NADH + CO2 + Catechol in the cytosol_0. 1R 6S 1 6 dihydroxycyclohexa 2 4 diene 1 carboxylate NAD oxidoreductase decarboxylating (EC 1.3.1.25), encoded by fig|287.6619.peg.2612.
- O2 + Catechol -> 2 H+ + cis,cis-Muconate in the cytosol_0. Catechol:oxygen 1,2-oxidoreductase(decyclizing) (EC 1.13.11.1), encoded by fig|287.6619.peg.2621 or fig|287.6619.peg.2621.
- O2 + Protocatechuate -> 2 H+ + 3-Carboxy-cis,cis-muconate in the cytosol_0. Protocatechuate:oxygen 3,4-oxidoreductase (decyclizing) (EC 1.13.11.3), encoded by fig|287.6619.peg.164 or fig|287.6619.peg.163.
- 4-Carboxymuconolactone <-> H+ + 3-Carboxy-cis,cis-muconate in the cytosol_0. 2-Carboxy-2,5-dihydro-5-oxofuran-2-acetate lyase (decyclizing) (EC 5.5.1.2), encoded by fig|287.6619.peg.239.
- H2O + 2-Oxocyclohexane-1-carbonyl-CoA <-> 2 H+ + Pimeloyl-CoA in the cytosol_0. rxn03871 (EC 3.1.2.-), encoded by fig|287.6619.peg.1374.
- H+ + 4-Carboxymuconolactone -> CO2 + 3-oxoadipate-enol-lactone in the cytosol_0. 4-Carboxymuconolactone carboxy-lyase (EC 4.1.1.44), encoded by fig|287.6619.peg.241 or fig|287.6619.peg.4762.
- H2O + 3-oxoadipate-enol-lactone -> H+ + 3-Oxoadipate in the cytosol_0. 4-Carboxymethylbut-3-en-4-olide enol-lactonohydrolase (EC 3.1.1.24), encoded by fig|287.6619.peg.527 or fig|287.6619.peg.240.
- NADPH + O2 + H+ + Benzoate -> NADP + cis-1,2-dihydroxybenzoate in the cytosol_0. rxn03898 (EC 1.14.12.10), encoded by fig|287.6619.peg.2610 or (fig|287.6619.peg.2609 or fig|287.6619.peg.2615).

Genes: fig|287.6619.peg.3578, fig|287.6619.peg.2612, fig|287.6619.peg.2621, fig|287.6619.peg.2610, fig|287.6619.peg.2615, fig|287.6619.peg.2609, fig|287.6619.peg.164, fig|287.6619.peg.163, fig|287.6619.peg.1374, fig|287.6619.peg.241, fig|287.6619.peg.4762, fig|287.6619.peg.239, fig|287.6619.peg.527, fig|287.6619.peg.240